Cysteine Metabolism in Bifidobacterium adolescentis ATCC 15703
Subsystem of Bifidobacterium adolescentis ATCC 15703 (Lishijiagg/GEM_for_AI_training), a genome-scale metabolic model of Bifidobacterium adolescentis ATCC 15703. It holds 4 reactions and 6 genes.
The model file names no subsystems; reactions are grouped by the subsystem or pathway that their identifiers have in BiGG, VMH, KEGG or MetaCyc, so a group may be only a fragment of its pathway.

1. Alanyl Aminopeptidase (Cys-Gly) (AMPTASECG), EC 3.4.11.1, 3.4.11.2, 3.4.11.23
   L-cysteinylglycine + H2O => L-cysteine + Glycine  (cytosol)
   Genes: 367928.17.peg.1266 or 367928.17.peg.1398 or 367928.17.peg.1266 or 367928.17.peg.493

2. Cysteine Desulfhydrase (CYSDS), EC 4.4.1.1, 4.4.1.28, 4.4.1.8
   L-cysteine + H2O => Hydrosulfide + Ammonium + Pyruvate  (cytosol)
   Genes: 367928.17.peg.530 or 367928.17.peg.547

3. Cysteine synthase (CYSS), EC 2.5.1.47, 2.5.1.65
   O-Acetylserine + Hydrosulfide => Acetate + L-cysteine + H+  (cytosol)
   Genes: 367928.6.528_8.peg

4. 3', 5'-Bisphosphate Nucleotidase (BPNT), EC 3.1.3.7, 3.1.3.97
   H2O + Adenosine 3,5-bismonophosphate(4-) => AMP + phosphate  (cytosol)

Genes: 367928.6.528_8.peg, 367928.17.peg.1266, 367928.17.peg.1398, 367928.17.peg.493, 367928.17.peg.530, 367928.17.peg.547